Taurine and hypotaurine metabolism in Agathobacter rectalis M104/1
Subsystem of 657317.3 (emmamglass/PATHGENN), a genome-scale metabolic model of Agathobacter rectalis M104/1. It holds 3 reactions and 3 genes.
The model file names no subsystems; reactions are grouped by the subsystem or pathway that their identifiers have in BiGG, VMH, KEGG or MetaCyc, so a group may be only a fragment of its pathway.
The model names genes by KEGG entries, such as ert:EUR_09670. These are probably homologs, not this organism's own genes.

1. Acetate Kinase (Ec:2.7.2.1) (rxn34299_c), EC 2.7.2.15
   ATP + Acetate ⇌ ADP + Acetylphosphate  (cytosol)
   Genes: ert:EUR_09670

2. Acetyl-Coa:Phosphate Acetyltransferase (rxn34298_c), EC 2.3.1.8
   Phosphate + Acetyl-CoA ⇌ CoA + Acetylphosphate  (cytosol)
   Genes: era:ERE_16410

3. (5-L-Glutamyl)-Peptide:Taurine 5-Glutamyltransferase (rxn06025_c), EC 2.3.2.2
   (5-L-Glutamyl)-peptide + Taurine ⇌ 5-Glutamyl-taurine + Peptide  (cytosol)
   Genes: roo:G5S37_31785